Block_7_Print_Model (tkn-tub/bioelectrodynamics): Sphingolipid metabolism
Organism: Homo sapiens
33 reactions and 46 genes.
The model file names no subsystems; reactions are grouped by the subsystem or pathway that their identifiers have in BiGG, VMH, KEGG or MetaCyc, so a group may be only a fragment of its pathway.

- Galactosyl Glucosyl Ceramide + H2O => D-Galactose + D-Glucosyl-N-Acylsphingosine in the extracellular. Beta-Galactosidase, Plasma Membrane, encoded by GLB1.
- N-Acylsphingosine [extracellular] => N-Acylsphingosine [cytoplasm]. Ceramide Diffusion, no gene assigned.
- CoA + N-Acylsphingosine + H+ => Acyl Coenzyme A-Ld-Sm-Pool + Sphingosine in the cytoplasm. Sphingosine N-Acyltransferase (EC 2.3.1.24), encoded by CERS4 or CERS5 or CERS2 or CERS3 or CERS6 or CERS1.
- Acyl Coenzyme A-Ld-Sm-Pool + Sphinganine => CoA + Dihydroceramide + H+ in the cytoplasm. Sphingosine N-Acyltransferase (EC 2.3.1.24), encoded by CERS4 or CERS5 or CERS2 or CERS3 or CERS6 or CERS1.
- Dihydroceramide + NADP+ => N-Acylsphingosine + H+ + NADPH in the cytoplasm. Dihydroceramide Desaturase, encoded by DEGS1 or DEGS2.
- N-Acylsphingosine + Uridine-5'-Diphosphate-Glucose => D-Glucosyl-N-Acylsphingosine + H+ + Uridine Diphosphate in the cytoplasm. Ceramide Glucosyltransferase (EC 2.4.1.80), encoded by UGCG.
- D-Glucosyl-N-Acylsphingosine + H2O => N-Acylsphingosine + D-Glucose in the cytoplasm. Glucosylceramidase (EC 3.2.1.45), encoded by GBA1.
- N-Acylsphingosine + Phosphatidylcholine => Diglyceride + Sphingomyelin in the cytoplasm. Sphingomyelin Synthase (Homo Sapiens) (EC 3.2.1.18), encoded by SGMS1.
- H2O + Sphingomyelin => Choline Phosphate + N-Acylsphingosine + H+ in the cytoplasm. Sphingomyelin Phosphodiesterase (EC 3.1.4.12), encoded by SMPD3 or SMPD2 or SMPD4 or SMPD1 or ENPP7.
- H2O + Sphingomyelin => R Total + Sphingosylphosphorylcholine in the cytoplasm. Sphingomyelin Deacylase, no gene assigned.
- Dihydroceramide + FAD => N-Acylsphingosine + FADH2 in the cytoplasm. Dihydroceramide Desaturase, encoded by DEGS1 or DEGS2.
- Dihydroceramide + H2O + H+ => Fatty-Acid-Ld-Sm-Pool + Sphinganine in the cytoplasm. Ceramidase (EC 3.5.1.23), encoded by ACER3 or ASAH1 or ACER1 or ACER2 or ASAH2.
- R Total Coenzyme A + Sphinganine => CoA + Dihydroceramide + H+ in the cytoplasm. Dihydrosphingosine N-Acyltransferase (EC 4.1.1.33), no gene assigned.
- Dihydroceramide + H+ + NADH + Oxygen => N-Acylsphingosine + 2 H2O + NAD+ in the cytoplasm. RE2675, no gene assigned.
- H2O + Trihexosyl Ceramide => D-Galactose + Galactosyl Glucosyl Ceramide in the lysosome. Alpha-Galactosidase, Lysosomal, encoded by GLA and PSAP.
- Galactosyl Glucosyl Ceramide + H2O => D-Galactose + D-Glucosyl-N-Acylsphingosine in the lysosome. Beta-Galactosidase (EC 3.2.1.23), encoded by (CTSA and GLB1 and GALNS and NEU1) or (CTSA and GLB1).
- D-Glucosyl-N-Acylsphingosine + H2O => N-Acylsphingosine + D-Glucose in the lysosome. Glucosylceramidase (EC 3.2.1.45), encoded by GBA1.
- N-Acylsphingosine + H2O => R Total + Sphingosine in the lysosome. N-Acylsphingosine Amidohydrolase (EC 3.5.1.23), encoded by ASAH1.
- Digalactosylceramide + H2O => D-Galactose + D-Galactosyl-N-Acylsphingosine in the lysosome. Galactosidase, Alpha (EC 3.2.1.22), encoded by GLA.
- D-Galactosyl-N-Acylsphingosine + H2O => N-Acylsphingosine + D-Galactose in the lysosome. Galactocerebrosidase (EC 3.2.1.46), encoded by GALC.
- Ceramide 1-Phosphate + H2O => N-Acylsphingosine + Orthophosphate in the cytoplasm. Phosphatidate Phosphatase (EC 3.1.3.4), encoded by PLPP1 or LPIN2 or PLPPR2 or PLPPR4 or PLPPR3 or LPIN3 or LPIN1 or PLPP2 or PLPP5 or PLPP3 or PLPP4.
- H2O + Sphingosine 1-Phosphate => Orthophosphate + Sphingosine in the cytoplasm. Phosphatidate Phosphatase (EC 3.1.3.4), encoded by PLPP1 or LPIN2 or LPIN1 or LPIN3 or PLPP2 or PLPP3.
- H2O + Sphingosine 1-Phosphate => Orthophosphate + Sphingosine in the extracellular. Phosphatidate Phosphatase (EC 3.1.3.4), encoded by PLPP1.
- Sphingosine 1-Phosphate => Hexadecenal + Ethanolamine Phosphate in the cytoplasm. Sphinganine-1-Phosphate Palmitaldehyde-Lyase Sphingolipid Metabolism (EC 4.1.2.27), encoded by SGPL1.
- Hexadecenal + H+ + NADPH => Hexadecanal + NADP+ in the cytoplasm. Hexadecanal:NADP+ Delta2-Oxidoreductase (EC 1.3.1.27), no gene assigned.
- H2O + (2S,3R)-2-Azaniumyl-3-Hydroxyoctadecyl Phosphate => Orthophosphate + Sphinganine in the cytoplasm. 3-Sn-Phosphatidate Phosphohydrolase Sphingolipid Metabolism (EC 3.1.3.4), encoded by PLPP1 or SGPP1 or PLPP2 or PLPP3 or SGPP2.
- N-Methylethanolaminium Phosphate + S-Adenosyl-L-Methionine => Phosphodimethylethanolamine + S-Adenosyl-L-Homocysteine + 2 H+ in the cytoplasm. S-Adenosyl-L-Methionine:Methylethanolamine Phosphate N-Methyltransferase (EC 2.1.1.103), no gene assigned.
- Phosphodimethylethanolamine + S-Adenosyl-L-Methionine => S-Adenosyl-L-Homocysteine + Choline Phosphate in the cytoplasm. S-Adenosyl-L-Methionine:Phosphodimethylethanolamine N-Methyltransferase (EC 2.1.1.103), no gene assigned.
- H2O + (2S,3R)-2-Azaniumyl-3-Hydroxyoctadecyl Phosphate => Orthophosphate + Sphinganine in the endoplasmic_reticulum. Sphingoid Base-Phosphate Phosphatase (Sphinganine 1-Phosphatase), Endoplasmic Reticulum (EC 3.1.6.4), encoded by SGPP1.
- H2O + Sphingosine 1-Phosphate => Orthophosphate + Sphingosine in the endoplasmic_reticulum. Sphingoid Base-Phosphate Phosphatase (Sphinganine 1-Phosphatase), Endoplasmic Reticulum (EC 3.1.6.4), encoded by SGPP1.
- H+ + Palmitoyl Coenzyme A (N-C16:0 Coenzyme A) + L-Serine => (2S)-1-Hydroxy-3-Oxooctadecan-2-Aminium + CO2 + CoA in the cytoplasm. Serine C-Palmitoyltransferase (EC 2.3.1.50), encoded by SPTLC1 and SPTLC2 and SPTLC3.
- (2S)-1-Hydroxy-3-Oxooctadecan-2-Aminium + H+ + NADPH => NADP+ + Sphinganine in the cytoplasm. 3-Dehydrosphinganine Reductase (EC 1.1.1.102), encoded by KDSR.
- H2O + Sphingosine 1-Phosphate => Ethanolamine Phosphate + H+ + Hexadecanoate (N-C16:0) in the endoplasmic_reticulum. Sphingosine-1-Phosphate Lyase (EC 4.1.2.27), encoded by SGPL1.